Stickland Reaction in an organism or community that the file does not name
Subsystem of SRR9222442.asm1 (Gibbons-Lab/2021_microbiome_course_data), a genome-scale metabolic model of an organism or community that the file does not name. It holds 3 reactions and 4 genes.
The model file names no subsystems; reactions are grouped by the subsystem or pathway that their identifiers have in BiGG, VMH, KEGG or MetaCyc, so a group may be only a fragment of its pathway.

1. Branched-chain-amino-acid transaminase (ILETA2)
   (S)-3-Methyl-2-oxopentanoate + L-Glutamate ⇌ 2-Oxoglutarate + L-Isoleucine  (cytosol)
   Genes: k141_274_142 or k141_609_2

2. D-alanine transaminase (ALATA_D), EC 2.6.1.21
   2-Oxoglutarate + D-Alanine ⇌ D-Glutamate + Pyruvate  (cytosol)
   Genes: k141_613_139 or k141_645_28
   Rhea 15869, 15870; KEGG R01148; MetaNetX MNXR95696

3. OIVD2E
   (S)-3-Methyl-2-oxopentanoate + CoA + 4 H+ + NAD+ → CO2 + 2-methylbutanoyl-CoA + NADH  (cytosol)